A KEGG organism pathway
Organism: Zymomonas mobilis subsp. mobilis NRRL B-12526 (Prokaryotes > Bacteria > Alphaproteobacteria > Zymomonas)
The steps and any description are KEGG's general ones. This genome's genes are matched to them by orthology.

Interactions and regulation (reference wiring, genes placed by orthology)
- iscS/nifS/A254_00295 [iscS] activates moeB.

Genes
- iscS (A254_00447): Cysteine desulfurase [K04487; EC 2.8.1.7]
- A254_00295: cysteine desulfurase NifS [K04487; EC 2.8.1.7]
- nifS (A254_01343): Cysteine desulfurase [K04487; EC 2.8.1.7]
- mnmA (A254_00526): tRNA-specific 2-thiouridylase mnmA [K00566; EC 2.8.1.13]
- moeB (A254_00141): Molybdopterin-synthase adenylyltransferase [K21029; EC 2.7.7.80]

Name of this pathway: Sulfur relay system - Zymomonas mobilis subsp. mobilis NRRL B-12526
KEGG pathway zmr04122
Class: Genetic Information Processing > Folding, sorting and degradation
